SRR9220662.asm1 (Gibbons-Lab/2021_microbiome_course_data): Alternate Carbon and Nitrogen source, Dipeptide Metabolism
Organism: an organism or community that the file does not name
14 reactions and 2 genes.
The model file names no subsystems; reactions are grouped by the subsystem or pathway that their identifiers have in BiGG, VMH, KEGG or MetaCyc, so a group may be only a fragment of its pathway.

1. 1 Pyrroline 2 carboxylate cyclation (1P2CBXLCYCL)
   5-Amino-2-oxopentanoate <=> 1-Pyrroline-2-carboxylate + H2O + H+  (cytosol)
   Genes: none (spontaneous)

2. Aminopeptidase  Ala His (AMPTASEAH)
   L alaninylhistidine + H2O => L-Alanine + L-Histidine  (cytosol)
   Genes: k141_189_134 or k141_30_52

3. Aminopeptidase  Ala Leu (AMPTASEAL)
   L alaninylleucine + H2O => L-Alanine + L-Leucine  (cytosol)
   Genes: k141_189_134 or k141_30_52

4. Hydrolysis of Leucylleucine in the small intestine for cellular uptake (LEULEULAPc), EC 3.4.13
   H2O + Leucylleucine <=> 2 L-Leucine  (cytosol)
   Genes: k141_189_134 or k141_30_52

5. Aminopeptidase  Ala Thr (AMPTASEAT)
   L alaninylthreonine + H2O => L-Alanine + L-Threonine  (cytosol)
   Genes: k141_189_134 or k141_30_52

6. Aminopeptidase  Ala Trp (AMPTASEATRP)
   L alaninyltryptophan + H2O => L-Alanine + L-Tryptophan  (cytosol)
   Genes: k141_189_134 or k141_30_52

7. Aminopeptidase  Gly Gln (AMPTASEGGLN)
   L glycinylglutamine + H2O => L-Glutamine + Glycine  (cytosol)
   Genes: k141_189_134 or k141_30_52

8. Aminopeptidase  Gly Glu (AMPTASEGGLU)
   L glycinylglutamate + H2O => L-Glutamate + Glycine  (cytosol)
   Genes: k141_189_134 or k141_30_52

9. Aminopeptidase  Gly Met (AMPTASEGM)
   L Glycinylmethionine + H2O => Glycine + L-Methionine  (cytosol)
   Genes: k141_189_134 or k141_30_52

10. Aminopeptidase  Gly Ser (AMPTASEGS)
   L glycinylserine + H2O => Glycine + L-Serine  (cytosol)
   Genes: k141_189_134 or k141_30_52

11. Aminopeptidase  His Gly (AMPTASEHG)
   H2O + L histidinylglycine => Glycine + L-Histidine  (cytosol)
   Genes: k141_189_134 or k141_30_52

12. Aminopeptidase  His His (AMPTASEHH)
   H2O + L histidinylhistidine => 2 L-Histidine  (cytosol)
   Genes: k141_189_134 or k141_30_52

13. Hydrolysis of glycylycine for uptake (GLYGLYCNc)
   Glycylglycine + H2O => 2 Glycine  (cytosol)
   Genes: k141_189_134 or k141_30_52

14. Hydrolysis of glycylphenylalanine (GLYPHEHYc), EC 3.4.11.2
   Glycylphenylalanine + H2O => Glycine + L-Phenylalanine  (cytosol)
   Genes: k141_189_134 or k141_30_52

Genes: k141_189_134, k141_30_52